Porphyrin metabolism in an organism or community that the file does not name
Subsystem of cleanWorkspace (franciscozorrilla/Chalmers-iGEM2018), a genome-scale metabolic model of an organism or community that the file does not name. It holds 21 reactions and 22 genes.

1. HMR_4657, EC 2.3.1.37
   2-amino-3-oxoadipate -> 5-aminolevulinate + CO2  (system)
   Genes: ALAS1 or ALAS2 or CPNE7

2. HMR_4744, EC 4.2.1.24
   2 5-aminolevulinate -> 2 H2O + porphobilinogen  (system)
   Genes: ALAD

3. HMR_4746, EC 2.5.1.61
   H2O + 4 porphobilinogen -> hydroxymethylbilane + 4 ammonium  (system)
   Genes: HMBS

4. HMR_4748, EC 4.2.1.75
   hydroxymethylbilane -> H2O + uroporphyrinogen III  (system)
   Genes: UROS

5. HMR_4750, EC 4.1.1.37
   uroporphyrinogen III -> 4 CO2 + coproporphyrinogen III  (system)
   Genes: UROD

6. HMR_4752, EC 1.3.3.3
   coproporphyrinogen III + oxygen -> 2 CO2 + 2 H2O + protoporphyrinogen IX  (system)
   Genes: CPOX

7. HMR_4755, EC 1.3.3.4
   3 oxygen + protoporphyrinogen IX -> 3 H2O2 + protoporphyrin  (system)
   Genes: PPOX

8. HMR_4758, EC 4.99.1.1
   Fe2+ + protoporphyrin -> 2 H+ + heme  (system)
   Genes: FECH

9. HMR_4762, EC 4.4.1.17
   apocytochrome-C + heme -> cytochrome-C  (system)
   Genes: HCCS

10. HMR_9717
   globin + heme -> hemoglobin  (system)

11. HMR_4763, EC 1.14.99.3
   FADH2 + hemoglobin + 3 oxygen -> biliverdin + CO + FAD + Fe3+ + globin + 3 H2O  (system)
   Genes: HMOX1 or HMOX2

12. HMR_4764, EC 1.3.1.24
   biliverdin + H+ + NADH -> bilirubin + NAD+  (system)
   Genes: BLVRB or BLVRA

13. HMR_8634, EC 1.5.1.30, 1.3.1.24
   biliverdin + H+ + NADPH -> bilirubin + NADP+  (system)
   Genes: BLVRB or BLVRA

14. HMR_6395, EC 1.-.-.-
   ascorbate + 2 Fe3+ -> dehydroascorbic acid + 2 Fe2+ + 2 H+  (system)
   Genes: CYBRD1

15. HMR_3991, EC 1.16.3.1
   4 Fe2+ + 4 H+ + oxygen -> 4 Fe3+ + 2 H2O  (system)
   Genes: CP or HPS3 or FXN or FTH1 or FTMT or ENSG00000230204

16. HMR_4770
   coproporphyrin III + 6 H+ <-> coproporphyrinogen III  (system)

17. HMR_4768
   6 H+ + uroporphyrin III <-> uroporphyrinogen III  (system)

18. HMR_4769
   6 H+ + uroporphyrin I <-> uroporphyrinogen III  (system)

19. HMR 4771
   H2O + uroporphyrinogen I <-> hydroxymethylbilane  (system)

20. Uroporphyrinogen Decarboxylase, EC 4.1.1.37
   uroporphyrinogen I -> 4 CO2 + coproporphyrinogen I  (system)
   Genes: UROD

21. HMR_4773
   coproporphyrin I + 6 H+ <-> coproporphyrinogen I  (system)

Genes: CP, HPS3, FXN, FTH1, FTMT, ENSG00000230204, ALAS1, ALAS2, CPNE7, ALAD, HMBS, UROS, UROD, CPOX, PPOX, FECH, HCCS, HMOX1, HMOX2, BLVRB, BLVRA, CYBRD1